One subsystem of KBase model GCF_000959245.1, a genome-scale metabolic model of Burkholderia ubonensis MSMB22: 3 reactions and 2 genes.
The model file names no subsystems; reactions are grouped by the subsystem or pathway that their identifiers have in BiGG, VMH, KEGG or MetaCyc, so a group may be only a fragment of its pathway.

- 2 Geranylgeranyl diphosphate → PPi + H+ + Prephytoene diphosphate in the cytosol. Geranylgeranyl-diphosphate:geranylgeranyl-diphosphate geranylgeranyltransferase (EC 2.5.1.32, 2.5.1.99), encoded by BW23_RS03530 and BW23_RS30175.
- Prephytoene diphosphate → PPi + H+ + 15-cis-Phytoene in the cytosol. prephytoene diphosphate:geranylgeranyl-diphosphate geranylgeranyltransferase (EC 2.5.1.32), encoded by BW23_RS03530 and BW23_RS30175.
- Prephytoene diphosphate → PPi + H+ + Phytoene in the cytosol. prephytoene diphosphate:geranylgeranyl-diphosphate geranylgeranyltransferase (EC 2.5.1.32), encoded by BW23_RS03530 and BW23_RS30175.

Genes: BW23_RS03530, BW23_RS30175

Subsystem: Carotenoid biosynthesis